A KEGG organism pathway
Organism: Oxalobacter aliiformigenes (Prokaryotes > Bacteria > Betaproteobacteria > Oxalobacter) (part 2 of 2)
The steps and any description are KEGG's general ones. This genome's genes are matched to them by orthology.

Further reactions:
  Hydroxypyruvate <=> D-Glycerate. D-Glycerate + NAD+ <=> Hydroxypyruvate + NADH + H+ (R01388, EC 1.1.1.81). Catalysed by glyoxylate/hydroxypyruvate reductase: NB647_02010.
  Hydroxypyruvate <=> D-Glycerate. D-Glycerate + NADP+ <=> Hydroxypyruvate + NADPH + H+ (R01392, EC 1.1.1.79, 1.1.1.81). Catalysed by glyoxylate/hydroxypyruvate reductase: NB647_02010.
  Glycine <=> Ammonia. Glycine + Tetrahydrofolate + NAD+ <=> 5,10-Methylenetetrahydrofolate + Ammonia + CO2 + NADH + H+ (R01221, EC 1.4.1.27). Catalysed by dihydrolipoyl dehydrogenase: lpdA (NB647_02070), lpdA (NB647_04400).
  Demethylmenaquinol <=> Menaquinol. Demethylmenaquinol + S-Adenosyl-L-methionine <=> Menaquinol + S-Adenosyl-L-homocysteine (R09736, EC 2.1.1.163). Catalysed by demethylmenaquinone methyltransferase / 2-methoxy-6-polyprenyl-1,4-benzoquinol methylase: ubiE.
  Anthraniloyl-CoA <=> 2-Methylquinolin-4-ol. Anthraniloyl-CoA + 2 Malonyl-CoA <=> 2-Methylquinolin-4-ol + 3 CO2 + 3 CoA (R12049, EC 2.3.1.-). Catalysed by acyl carrier protein: acpP (NB647_09115).
  Indoleglycerol phosphate <=> Indole. Indoleglycerol phosphate <=> Indole + D-Glyceraldehyde 3-phosphate (R02340, EC 4.2.1.20). Catalysed by tryptophan synthase alpha chain: trpA; tryptophan synthase beta chain: trpB.
  L-Methionine <=> S-Adenosyl-L-methionine. Orthophosphate + Diphosphate + S-Adenosyl-L-methionine <=> ATP + L-Methionine + H2O (R00177, EC 2.5.1.6). Catalysed by S-adenosylmethionine synthetase: metK (NB647_09660).
  Prephenate <=> L-Arogenate. Oxaloacetate + L-Arogenate <=> L-Aspartate + Prephenate (R01731, EC 2.6.1.57). Catalysed by aromatic-amino-acid transaminase: NB647_07635.
  L-Arogenate <=> L-Phenylalanine. L-Arogenate <=> L-Phenylalanine + H2O + CO2 (R00691, EC 4.2.1.51). Catalysed by chorismate mutase / prephenate dehydratase: pheA.
  L-Glutamate + L-Cysteine => gamma-L-Glutamyl-L-cysteine. ATP + L-Glutamate + L-Cysteine <=> ADP + Orthophosphate + gamma-L-Glutamyl-L-cysteine (R00894, EC 6.3.2.2). Catalysed by glutamate---cysteine ligase: gshA (NB647_01615).
  trans,trans-Farnesyl diphosphate <=> di-trans,poly-cis-Undecaprenyl diphosphate. trans,trans-Farnesyl diphosphate + 8 Isopentenyl diphosphate <=> di-trans,poly-cis-Undecaprenyl diphosphate + 8 Diphosphate (R06447, EC 2.5.1.31). Catalysed by undecaprenyl diphosphate synthase: uppS (NB647_08620).
  trans,trans-Farnesyl diphosphate <=> all-trans-Octaprenyl diphosphate. trans,trans-Farnesyl diphosphate + 5 Isopentenyl diphosphate <=> all-trans-Octaprenyl diphosphate + 5 Diphosphate (R09248, EC 2.5.1.90). Catalysed by octaprenyl-diphosphate synthase: NB647_01390.
  S-Farnesyl protein <=> Protein C-terminal S-farnesyl-L-cysteine. S-Farnesyl protein + H2O <=> Protein C-terminal S-farnesyl-L-cysteine + Peptide (R09845, EC 3.4.24.84). Catalysed by STE24 endopeptidase: NB647_01785.
  Acyl-carrier protein + Malonyl-CoA <=> Malonyl-[acyl-carrier protein]. Malonyl-CoA + Acyl-carrier protein <=> CoA + Malonyl-[acyl-carrier protein] (R01626, EC 2.3.1.39). Catalysed by [acyl-carrier-protein] S-malonyltransferase: fabD (NB647_09125).
  Acetyl-CoA <=> Malonyl-CoA. ATP + Acetyl-CoA + HCO3- <=> ADP + Orthophosphate + Malonyl-CoA (R00742, EC 6.4.1.2). Catalysed by acetyl-CoA carboxylase, biotin carboxylase subunit: accC (NB647_02250); acetyl-CoA carboxylase carboxyl transferase subunit alpha: NB647_09365; acetyl-CoA carboxylase carboxyl transferase subunit beta: accD (NB647_03305); acetyl-CoA carboxylase biotin carboxyl carrier protein: accB (NB647_02255).
  Acetaldehyde <=> Acetate. Acetaldehyde + NAD+ + H2O <=> Acetate + NADH + H+ (R00710, EC 1.2.1.3). Catalysed by aldehyde dehydrogenase (NAD+): NB647_09745.
  Acetate <=> Acetyl-CoA. ATP + Acetate + CoA <=> AMP + Diphosphate + Acetyl-CoA (R00235, EC 6.2.1.1). Catalysed by acetyl-CoA synthetase: acs (NB647_08500).
  Malonyl-CoA <=> Dodecanoyl-[acyl-carrier protein]. Malonyl-CoA + Acetyl-CoA <=> Dodecanoyl-[acyl-carrier protein] (R11671). Catalysed by 3-oxoacyl-[acyl-carrier protein] reductase: fabG (NB647_09120); enoyl-[acyl-carrier protein] reductase I: fabI (NB647_03810); [acyl-carrier-protein] S-malonyltransferase: fabD.
  Pyruvate <=> Phosphoenolpyruvate. ATP + Pyruvate + H2O <=> AMP + Phosphoenolpyruvate + Orthophosphate (R00199, EC 2.7.9.2). Catalysed by pyruvate, water dikinase: ppsA (NB647_08555).
  Pyruvate <=> Phosphoenolpyruvate. ATP + Pyruvate <=> ADP + Phosphoenolpyruvate (R00200, EC 2.7.1.40). Catalysed by pyruvate kinase: pyk (NB647_01440).
  Pyruvate <=> Acetyl-CoA. Pyruvate + CoA + NAD+ <=> Acetyl-CoA + CO2 + NADH + H+ (R00209, EC 1.2.1.104). Catalysed by pyruvate dehydrogenase E1 component: aceE (NB647_02060); dihydrolipoyl dehydrogenase: lpdA; pyruvate dehydrogenase E2 component (dihydrolipoyllysine-residue acetyltransferase): aceF (NB647_02065).
  4-Coumarate <=> 4-Hydroxystyrene. 4-Coumarate <=> 4-Hydroxystyrene + CO2 (R02952, EC 4.1.1.102). Catalysed by flavin prenyltransferase: NB647_00785.
  L-Tyrosine <=> 3-(4-Hydroxyphenyl)pyruvate. L-Tyrosine + 2-Oxoglutarate <=> 3-(4-Hydroxyphenyl)pyruvate + L-Glutamate (R00734, EC 2.6.1.57, 2.6.1.9). Catalysed by histidinol-phosphate aminotransferase: hisC; aromatic-amino-acid transaminase: NB647_07635.
  Dimethylallyl diphosphate <=> tRNA containing 6-isopentenyladenosine. Dimethylallyl diphosphate + tRNA adenine <=> Diphosphate + tRNA containing 6-isopentenyladenosine (R01122, EC 2.5.1.75). Catalysed by tRNA dimethylallyltransferase: miaA (NB647_07470).
  Dimethylallyl diphosphate <=> 1-Hydroxy-2-methyl-2-butenyl 4-diphosphate. Dimethylallyl diphosphate + 2 Oxidized ferredoxin + H2O <=> 1-Hydroxy-2-methyl-2-butenyl 4-diphosphate + 2 Reduced ferredoxin + 2 H+ (R08210, EC 1.17.7.4). Catalysed by 4-hydroxy-3-methylbut-2-en-1-yl diphosphate reductase: ispH.
  Diacetyl <=> (S)-Acetoin. Diacetyl + NADH + H+ <=> (S)-Acetoin + NAD+ (R09078, EC 1.1.1.304). Catalysed by meso-butanediol dehydrogenase / (S,S)-butanediol dehydrogenase / diacetyl reductase: NB647_06410.
  L-Valine <=> 3-Methyl-2-oxobutanoic acid. L-Valine + Pyruvate <=> 3-Methyl-2-oxobutanoic acid + L-Alanine (R01215, EC 2.6.1.66). Catalysed by alanine-synthesizing transaminase: NB647_07780.
  2-Oxoglutarate <=> Succinyl-CoA. 2-Oxoglutarate + CoA + NAD+ <=> Succinyl-CoA + CO2 + NADH + H+ (R08549, EC 1.2.1.105). Catalysed by 2-oxoglutarate dehydrogenase E1 component: NB647_04390; dihydrolipoyl dehydrogenase: lpdA; 2-oxoglutarate dehydrogenase E2 component (dihydrolipoamide succinyltransferase): odhB (NB647_04395).
  L-Glutamate <=> 2-Oxoglutarate. 2 L-Glutamate + NADP+ <=> L-Glutamine + 2-Oxoglutarate + NADPH + H+ (R00114, EC 1.4.1.13). Catalysed by glutamate synthase (NADPH) large chain: NB647_03125; glutamate synthase (NADPH) small chain: NB647_03130.
  L-Glutamate <=> L-Glutamyl 5-phosphate. ATP + L-Glutamate <=> ADP + L-Glutamyl 5-phosphate (R00239, EC 2.7.2.11). Catalysed by glutamate 5-kinase: proB (NB647_02485).
  L-Glutamate <=> N-Acetyl-L-glutamate. Acetyl-CoA + L-Glutamate <=> CoA + N-Acetyl-L-glutamate (R00259, EC 2.3.1.1). Catalysed by glutamate N-acetyltransferase / amino-acid N-acetyltransferase: argJ (NB647_01910); amino-acid N-acetyltransferase: argA (NB647_09515).
  N-Acetyl-L-glutamate <=> N-Acetyl-L-glutamate 5-phosphate. ATP + N-Acetyl-L-glutamate <=> ADP + N-Acetyl-L-glutamate 5-phosphate (R02649, EC 2.7.2.8). Catalysed by acetylglutamate kinase: argB (NB647_01045).
  3-Phospho-D-glycerate <=> 3-Phospho-D-glyceroyl phosphate. ATP + 3-Phospho-D-glycerate <=> ADP + 3-Phospho-D-glyceroyl phosphate (R01512, EC 2.7.2.3). Catalysed by phosphoglycerate kinase: NB647_08270.
  3-Phospho-D-glycerate <=> 3-Phosphonooxypyruvate. 3-Phospho-D-glycerate + NAD+ <=> 3-Phosphonooxypyruvate + NADH + H+ (R01513, EC 1.1.1.95). Catalysed by D-3-phosphoglycerate dehydrogenase / 2-oxoglutarate reductase: NB647_07880.
  L-Serine <=> Pyruvate. L-Serine <=> Pyruvate + Ammonia (R00220, EC 4.3.1.17, 4.3.1.19). Catalysed by L-serine dehydratase: sdaAB (NB647_07275), sdaAA (NB647_07280); threonine dehydratase: ilvA (NB647_00305).
  O-Phospho-L-serine <=> 3-Phosphonooxypyruvate. O-Phospho-L-serine + 2-Oxoglutarate <=> 3-Phosphonooxypyruvate + L-Glutamate (R04173, EC 2.6.1.52). Catalysed by phosphoserine aminotransferase: serC (NB647_09635).
  L-Cystathionine <=> L-Homocysteine. L-Cystathionine + H2O <=> L-Homocysteine + Ammonia + Pyruvate (R01286, EC 4.4.1.13). Catalysed by cysteine-S-conjugate beta-lyase: NB647_02905; cysteine-S-conjugate beta-lyase: NB647_04765.
  L-Homocysteine <=> L-Methionine. 5-Methyltetrahydrofolate + L-Homocysteine <=> Tetrahydrofolate + L-Methionine (R00946, EC 2.1.1.13). Catalysed by 5-methyltetrahydrofolate--homocysteine methyltransferase: metH (NB647_01245).
  2-(2'-Methylthio)ethylmalic acid <=> 3-(2'-Methylthio)ethylmalic acid (R08620, EC 4.2.1.170). Catalysed by 3-isopropylmalate/(R)-2-methylmalate dehydratase large subunit: leuC.
  2-Oxo-5-methylthiopentanoic acid <=> Homomethionine. 2-Oxo-5-methylthiopentanoic acid + L-Amino acid <=> Homomethionine + 2-Oxo acid (R08622, EC 2.6.1.-). Catalysed by branched-chain amino acid aminotransferase: NB647_08275.
  L-Homocysteine <=> L-Methionine. 5-Methyltetrahydropteroyltri-L-glutamate + L-Homocysteine <=> Tetrahydropteroyltri-L-glutamate + L-Methionine (R04405, EC 2.1.1.14). Catalysed by 5-methyltetrahydropteroyltriglutamate--homocysteine methyltransferase: metE (NB647_07290).
  D-Glycerate <=> 2-Phospho-D-glycerate. D-Glycerate + ATP <=> 2-Phospho-D-glycerate + ADP (R08572, EC 2.7.1.165). Catalysed by glycerate 2-kinase: NB647_01435.
  2-Phospho-D-glycerate <=> Phosphoenolpyruvate. 2-Phospho-D-glycerate <=> Phosphoenolpyruvate + H2O (R00658, EC 4.2.1.11). Catalysed by enolase 1/2/3: eno (NB647_06790).
  2-Phospho-D-glycerate <=> 3-Phospho-D-glycerate (R01518, EC 5.4.2.11). Catalysed by 2,3-bisphosphoglycerate-dependent phosphoglycerate mutase: gpmA (NB647_01690); 2,3-bisphosphoglycerate-dependent phosphoglycerate mutase: NB647_02840.
  Ammonia <=> L-Glutamine. L-Glutamine + H2O <=> L-Glutamate + Ammonia (R00256, EC 3.5.1.2, 6.3.5.5). Catalysed by glutaminase: glsA (NB647_08745); carbamoyl-phosphate synthase large subunit: carB; carbamoyl-phosphate synthase small subunit: carA.
  L-Proline <=> (S)-1-Pyrroline-5-carboxylate. L-Proline + NAD+ <=> (S)-1-Pyrroline-5-carboxylate + NADH + H+ (R01248, EC 1.5.1.2). Catalysed by pyrroline-5-carboxylate reductase: proC (NB647_06750).
  L-Proline <=> (S)-1-Pyrroline-5-carboxylate. L-Proline + NADP+ <=> (S)-1-Pyrroline-5-carboxylate + NADPH + H+ (R01251, EC 1.5.1.2). Catalysed by pyrroline-5-carboxylate reductase: proC.
  Links D-Glyceraldehyde and D-Glycerate. D-Glyceraldehyde + NAD+ + H2O <=> D-Glycerate + NADH + H+ (R01752, EC 1.2.1.3). Catalysed by aldehyde dehydrogenase (NAD+): NB647_09745.
  CDP-diacylglycerol <=> Phosphatidylserine. CDP-diacylglycerol + L-Serine <=> CMP + Phosphatidylserine (R01800, EC 2.7.8.8). Catalysed by CDP-diacylglycerol---serine O-phosphatidyltransferase: pssA (NB647_09480).
  Phosphatidylserine <=> Phosphatidylethanolamine. Phosphatidylserine <=> Phosphatidylethanolamine + CO2 (R02055, EC 4.1.1.65). Catalysed by phosphatidylserine decarboxylase: NB647_09485.
  Phosphatidate <=> 1-Acyl-sn-glycerol 3-phosphate. Phosphatidate + CoA <=> 1-Acyl-sn-glycerol 3-phosphate + Acyl-CoA (R02241, EC 2.3.1.51). Catalysed by 1-acyl-sn-glycerol-3-phosphate acyltransferase: NB647_03880.
  ADP <=> ATP. ATP + NDP <=> ADP + Nucleoside triphosphate (R00331, EC 2.7.4.6). Catalysed by nucleoside-diphosphate kinase: ndk (NB647_09085).
  L-Glutamate 5-semialdehyde <=> L-Glutamyl 5-phosphate. L-Glutamate 5-semialdehyde + Orthophosphate + NADP+ <=> L-Glutamyl 5-phosphate + NADPH + H+ (R03313, EC 1.2.1.41). Catalysed by glutamate-5-semialdehyde dehydrogenase: NB647_00170.
  N-Acetyl-L-glutamate 5-semialdehyde <=> N-Acetyl-L-glutamate 5-phosphate. N-Acetyl-L-glutamate 5-semialdehyde + Orthophosphate + NADP+ <=> N-Acetyl-L-glutamate 5-phosphate + NADPH + H+ (R03443, EC 1.2.1.38). Catalysed by N-acetyl-gamma-glutamyl-phosphate reductase: argC (NB647_09835).
  sn-Glycerol 3-phosphate <=> Glycerone phosphate. sn-Glycerol 3-phosphate + NAD+ <=> Glycerone phosphate + NADH + H+ (R00842, EC 1.1.1.94). Catalysed by glycerol-3-phosphate dehydrogenase (NAD(P)+): NB647_01710.
  sn-Glycerol 3-phosphate <=> Glycerone phosphate. sn-Glycerol 3-phosphate + NADP+ <=> Glycerone phosphate + NADPH + H+ (R00844, EC 1.1.1.94). Catalysed by glycerol-3-phosphate dehydrogenase (NAD(P)+): NB647_01710.
  sn-Glycerol 3-phosphate <=> 1-Acyl-sn-glycerol 3-phosphate. Acyl phosphate + sn-Glycerol 3-phosphate <=> 1-Acyl-sn-glycerol 3-phosphate + Orthophosphate (R12241, EC 2.3.1.275). Catalysed by acyl phosphate:glycerol-3-phosphate acyltransferase: plsY (NB647_02620).
  D-Ribulose 5-phosphate <=> D-Xylulose 5-phosphate (R01529, EC 5.1.3.1). Catalysed by ribulose-phosphate 3-epimerase: rpe (NB647_02165).
  2-Polyprenyl-6-methoxy-1,4-benzoquinone <=> 2-Polyprenyl-3-methyl-6-methoxy-1,4-benzoquinone. 2-Polyprenyl-6-methoxy-1,4-benzoquinone + S-Adenosyl-L-methionine <=> 2-Polyprenyl-3-methyl-6-methoxy-1,4-benzoquinone + S-Adenosyl-L-homocysteine (R08774). Catalysed by demethylmenaquinone methyltransferase / 2-methoxy-6-polyprenyl-1,4-benzoquinol methylase: ubiE.
  D-Fructose 6-phosphate <=> D-Fructose 1,6-bisphosphate. ATP + D-Fructose 6-phosphate <=> ADP + D-Fructose 1,6-bisphosphate (R00756, EC 2.7.1.11). Catalysed by ATP-dependent phosphofructokinase / diphosphate-dependent phosphofructokinase: NB647_10030.
  D-Fructose 1,6-bisphosphate <=> Glycerone phosphate + D-Glyceraldehyde 3-phosphate (R01068, EC 4.1.2.13). Catalysed by fructose-bisphosphate aldolase, class II: fba (NB647_08265).
  D-Glyceraldehyde 3-phosphate <=> Glycerone phosphate (R01015, EC 5.3.1.1). Catalysed by triosephosphate isomerase (TIM): tpiA (NB647_03160).
  D-Glyceraldehyde 3-phosphate <=> 3-Phospho-D-glyceroyl phosphate. D-Glyceraldehyde 3-phosphate + Orthophosphate + NAD+ <=> 3-Phospho-D-glyceroyl phosphate + NADH + H+ (R01061, EC 1.2.1.12). Catalysed by glyceraldehyde 3-phosphate dehydrogenase (phosphorylating): gap (NB647_00410).
  D-Glyceraldehyde 3-phosphate + D-Fructose 6-phosphate <=> D-Erythrose 4-phosphate + D-Xylulose 5-phosphate. D-Fructose 6-phosphate + D-Glyceraldehyde 3-phosphate <=> D-Erythrose 4-phosphate + D-Xylulose 5-phosphate (R01067, EC 2.2.1.1). Catalysed by transketolase: tkt (NB647_00415).
  D-Glyceraldehyde 3-phosphate + Sedoheptulose 7-phosphate <=> D-Xylulose 5-phosphate + D-Ribose 5-phosphate. Sedoheptulose 7-phosphate + D-Glyceraldehyde 3-phosphate <=> D-Ribose 5-phosphate + D-Xylulose 5-phosphate (R01641, EC 2.2.1.1). Catalysed by transketolase: tkt.
  D-Ribose 5-phosphate <=> 5-Phospho-alpha-D-ribose 1-diphosphate. ATP + D-Ribose 5-phosphate <=> AMP + 5-Phospho-alpha-D-ribose 1-diphosphate (R01049, EC 2.7.6.1). Catalysed by ribose-phosphate pyrophosphokinase: NB647_00350, NB647_00365.
  D-Ribose 5-phosphate <=> D-Ribulose 5-phosphate (R01056, EC 5.3.1.6). Catalysed by ribose 5-phosphate isomerase A: rpiA (NB647_03820).
  D-Glyceraldehyde 3-phosphate + Sedoheptulose 7-phosphate <=> D-Erythrose 4-phosphate + D-Fructose 6-phosphate. Sedoheptulose 7-phosphate + D-Glyceraldehyde 3-phosphate <=> D-Erythrose 4-phosphate + D-Fructose 6-phosphate (R08575, EC 2.2.1.2). Catalysed by transaldolase: tal (NB647_09300).
  D-Fructose 6-phosphate <=> D-Fructose 1,6-bisphosphate. D-Fructose 1,6-bisphosphate + H2O <=> D-Fructose 6-phosphate + Orthophosphate (R00762, EC 3.1.3.11). Catalysed by fructose-1,6-bisphosphatase I: NB647_03900.
  D-Fructose 6-phosphate <=> D-Fructose 1,6-bisphosphate. Diphosphate + D-Fructose 6-phosphate <=> Orthophosphate + D-Fructose 1,6-bisphosphate (R00764, EC 2.7.1.90). Catalysed by ATP-dependent phosphofructokinase / diphosphate-dependent phosphofructokinase: NB647_10030.
  L-2-Aminoadipate <=> 2-Oxoadipate. L-2-Aminoadipate + 2-Oxoglutarate <=> 2-Oxoadipate + L-Glutamate (R01939, EC 2.6.1.39). Catalysed by 2-aminoadipate transaminase: NB647_08280.
  2-Oxoadipate <=> Glutaryl-CoA. 2-Oxoadipate + CoA + NAD+ <=> Glutaryl-CoA + CO2 + NADH + H+ (R01933, EC 1.2.1.-). Catalysed by dihydrolipoyl dehydrogenase: lpdA; 2-oxoglutarate dehydrogenase E2 component (dihydrolipoamide succinyltransferase): odhB.
  Indole <=> L-Tryptophan. L-Serine + Indole <=> L-Tryptophan + H2O (R00674, EC 4.2.1.20). Catalysed by tryptophan synthase alpha chain: trpA; tryptophan synthase beta chain: trpB.
  meso-2,6-Diaminoheptanedioate <=> L-2-Amino-6-oxoheptanedioate. meso-2,6-Diaminoheptanedioate + NADP+ + H2O <=> L-2-Amino-6-oxoheptanedioate + Ammonia + NADPH + H+ (R02755, EC 1.4.1.16). Catalysed by diaminopimelate dehydrogenase: NB647_00770.
  L-Arginine <=> Agmatine. L-Arginine <=> Agmatine + CO2 (R00566, EC 4.1.1.19). Catalysed by arginine decarboxylase: NB647_04125.
  Prephenate <=> 3-(4-Hydroxyphenyl)pyruvate. Prephenate + NAD+ <=> 3-(4-Hydroxyphenyl)pyruvate + CO2 + NADH + H+ (R01728, EC 1.3.1.12). Catalysed by prephenate dehydrogenase: NB647_09620.
  Isocitrate <=> Oxalosuccinate. Isocitrate + NADP+ <=> Oxalosuccinate + NADPH + H+ (R01899, EC 1.1.1.42). Catalysed by isocitrate dehydrogenase: icd (NB647_00905).
  Oxalosuccinate <=> 2-Oxoglutarate. Oxalosuccinate <=> 2-Oxoglutarate + CO2 (R00268, EC 1.1.1.42). Catalysed by isocitrate dehydrogenase: icd.
  (S)-Malate <=> Fumarate. (S)-Malate <=> Fumarate + H2O (R01082, EC 4.2.1.2). Catalysed by fumarate hydratase, class I: NB647_08505.
  D-Glucose 1-phosphate <=> alpha-D-Glucose 6-phosphate (R00959, EC 5.4.2.2). Catalysed by phosphoglucomutase: NB647_02975.
  alpha-D-Glucose 6-phosphate <=> beta-D-Glucose 6-phosphate (R02739, EC 5.3.1.9). Catalysed by glucose-6-phosphate isomerase: pgi (NB647_09290).
  alpha-D-Glucose 6-phosphate <=> beta-D-Fructose 6-phosphate (R02740, EC 5.3.1.9). Catalysed by glucose-6-phosphate isomerase: pgi.
  alpha-D-Glucose 6-phosphate <=> D-Fructose 6-phosphate (R13199, EC 5.3.1.9). Catalysed by glucose-6-phosphate isomerase: pgi.
  D-Glucose 1-phosphate <=> D-Glucose 6-phosphate (R08639, EC 5.4.2.2). Catalysed by phosphoglucomutase: NB647_02975.
  D-Glucose 6-phosphate <=> D-Glucose. ATP + D-Glucose <=> ADP + D-Glucose 6-phosphate (R00299, EC 2.7.1.2). Catalysed by glucokinase: NB647_08825.
  D-Glucose 6-phosphate <=> D-Fructose 6-phosphate (R00771, EC 5.3.1.9). Catalysed by glucose-6-phosphate isomerase: pgi.
  1D-myo-Inositol 3-phosphate <=> myo-Inositol. 1D-myo-Inositol 3-phosphate + H2O <=> myo-Inositol + Orthophosphate (R01187, EC 3.1.3.25). Catalysed by myo-inositol-1(or 4)-monophosphatase: NB647_07675.
  Starch <=> D-Glucose 1-phosphate. Starch + Orthophosphate <=> Amylose + D-Glucose 1-phosphate (R02111, EC 2.4.1.1). Catalysed by glycogen phosphorylase: NB647_02990; 4-alpha-glucanotransferase: malQ (NB647_00875).
  L-Homoserine <=> O-Succinyl-L-homoserine. Succinyl-CoA + L-Homoserine <=> CoA + O-Succinyl-L-homoserine (R01777, EC 2.3.1.46). Catalysed by homoserine O-acetyltransferase/O-succinyltransferase: NB647_01640.
  Succinate <=> Succinyl-CoA. ATP + Succinate + CoA <=> ADP + Orthophosphate + Succinyl-CoA (R00405, EC 6.2.1.5). Catalysed by succinyl-CoA synthetase alpha subunit: sucD (NB647_02325); succinyl-CoA synthetase beta subunit: sucC (NB647_02320).
  Succinate <=> Succinyl-CoA. Succinyl-CoA + Acetate <=> Acetyl-CoA + Succinate (R10343, EC 2.8.3.18). Catalysed by succinyl-CoA:acetate CoA-transferase: NB647_00730.
  L-Threonine <=> 2-Oxobutanoate. L-Threonine <=> 2-Oxobutanoate + Ammonia (R00996, EC 4.3.1.19). Catalysed by threonine dehydratase: ilvA.
  Penicillin <=> Penicilloic acid. Penicillin + H2O <=> Penicilloic acid (R06363, EC 3.5.2.6). Catalysed by beta-lactamase class A: bla (NB647_05535), bla (NB647_05550).
  Aminofructose 6-phosphate <=> Iminoerythrose 4-phosphate. Aminofructose 6-phosphate + D-Ribose 5-phosphate <=> Iminoerythrose 4-phosphate + Sedoheptulose 7-phosphate (R06590, EC 2.2.1.1). Catalysed by transketolase: tkt.
  AMP <=> ADP. ATP + AMP <=> 2 ADP (R00127, EC 2.7.4.3). Catalysed by adenylate kinase: adk (NB647_10265).
  IMP <=> 1-(5'-Phosphoribosyl)-5-formamido-4-imidazolecarboxamide. IMP + H2O <=> 1-(5'-Phosphoribosyl)-5-formamido-4-imidazolecarboxamide (R01127, EC 3.5.4.10). Catalysed by phosphoribosylaminoimidazolecarboxamide formyltransferase / IMP cyclohydrolase: purH (NB647_02825).
  IMP <=> Xanthosine 5'-phosphate. IMP + NAD+ + H2O <=> Xanthosine 5'-phosphate + NADH + H+ (R01130, EC 1.1.1.205). Catalysed by IMP dehydrogenase: guaB (NB647_07875).
  Xanthosine 5'-phosphate <=> Xanthine. Xanthosine 5'-phosphate + Diphosphate <=> Xanthine + 5-Phospho-alpha-D-ribose 1-diphosphate (R02142, EC 2.4.2.8). Catalysed by hypoxanthine phosphoribosyltransferase: NB647_01135.
  Xanthosine 5'-phosphate <=> Xanthosine. Xanthosine 5'-phosphate + H2O <=> Xanthosine + Orthophosphate (R02719, EC 3.1.3.5). Catalysed by 5'-nucleotidase: NB647_04385; 5'/3'-nucleotidase: surE (NB647_09235).
  L-Asparagine <=> L-Aspartate. L-Asparagine + H2O <=> L-Aspartate + Ammonia (R00485, EC 3.5.1.1). Catalysed by L-asparaginase: NB647_01535.
  Ethanol <=> Acetaldehyde. Ethanol + NADP+ <=> Acetaldehyde + NADPH + H+ (R00746, EC 1.1.1.2). Catalysed by alcohol dehydrogenase (NADP+): NB647_07110.
  Ethanol <=> Acetaldehyde. Ethanol + NAD+ <=> Acetaldehyde + NADH + H+ (R00754, EC 1.1.1.1). Catalysed by alcohol dehydrogenase: NB647_06155.
  5-Phosphoribosylamine <=> 5-Phospho-alpha-D-ribose 1-diphosphate. 5-Phosphoribosylamine + Diphosphate + L-Glutamate <=> L-Glutamine + 5-Phospho-alpha-D-ribose 1-diphosphate + H2O (R01072, EC 2.4.2.14). Catalysed by amidophosphoribosyltransferase: purF (NB647_03325).
  L-Leucine <=> 4-Methyl-2-oxopentanoate. L-Leucine + 2-Oxoglutarate <=> 4-Methyl-2-oxopentanoate + L-Glutamate (R01090, EC 2.6.1.42). Catalysed by branched-chain amino acid aminotransferase: NB647_08275.
  beta-D-Glucose <=> beta-D-Glucose 6-phosphate. ATP + beta-D-Glucose <=> ADP + beta-D-Glucose 6-phosphate (R01600, EC 2.7.1.2). Catalysed by glucokinase: NB647_08825.
  Apo-[acyl-carrier protein] <=> Acyl-carrier protein. CoA + Apo-[acyl-carrier protein] <=> Adenosine 3',5'-bisphosphate + Acyl-carrier protein (R01625, EC 2.7.8.7). Catalysed by holo-[acyl-carrier protein] synthase: acpS (NB647_03375).
  alpha-D-Glucose <=> alpha-D-Glucose 6-phosphate. ATP + alpha-D-Glucose <=> ADP + alpha-D-Glucose 6-phosphate (R01786, EC 2.7.1.2). Catalysed by glucokinase: NB647_08825.
  (S,S)-Butane-2,3-diol <=> (S)-Acetoin. (S,S)-Butane-2,3-diol + NAD+ <=> (S)-Acetoin + NADH + H+ (R03707, EC 1.1.1.76). Catalysed by meso-butanediol dehydrogenase / (S,S)-butanediol dehydrogenase / diacetyl reductase: NB647_06410.
  5-Phosphoribosylamine <=> 5'-Phosphoribosylglycinamide. ATP + 5-Phosphoribosylamine + Glycine <=> ADP + Orthophosphate + 5'-Phosphoribosylglycinamide (R04144, EC 6.3.4.13). Catalysed by phosphoribosylamine---glycine ligase: purD (NB647_08835).
  5'-Phosphoribosylglycinamide <=> 5'-Phosphoribosyl-N-formylglycinamide. 10-Formyltetrahydrofolate + 5'-Phosphoribosylglycinamide <=> Tetrahydrofolate + 5'-Phosphoribosyl-N-formylglycinamide (R04325, EC 2.1.2.2). Catalysed by phosphoribosylglycinamide formyltransferase 1: purN (NB647_07360).
  5'-Phosphoribosyl-N-formylglycinamide <=> 2-(Formamido)-N1-(5'-phosphoribosyl)acetamidine. ATP + 5'-Phosphoribosyl-N-formylglycinamide + L-Glutamine + H2O <=> ADP + Orthophosphate + 2-(Formamido)-N1-(5'-phosphoribosyl)acetamidine + L-Glutamate (R04463, EC 6.3.5.3). Catalysed by phosphoribosylformylglycinamidine synthase: purL (NB647_08190).
  2-(Formamido)-N1-(5'-phosphoribosyl)acetamidine <=> Aminoimidazole ribotide. ATP + 2-(Formamido)-N1-(5'-phosphoribosyl)acetamidine <=> ADP + Orthophosphate + Aminoimidazole ribotide (R04208, EC 6.3.3.1). Catalysed by phosphoribosylformylglycinamidine cyclo-ligase: purM (NB647_02575).
  5-Carboxyamino-1-(5-phospho-D-ribosyl)imidazole <=> 1-(5-Phospho-D-ribosyl)-5-amino-4-imidazolecarboxylate (R07405, EC 5.4.99.18). Catalysed by 5-(carboxyamino)imidazole ribonucleotide mutase: purE (NB647_08260).
  1-(5-Phospho-D-ribosyl)-5-amino-4-imidazolecarboxylate <=> 1-(5'-Phosphoribosyl)-5-amino-4-(N-succinocarboxamide)-imidazole. ATP + 1-(5-Phospho-D-ribosyl)-5-amino-4-imidazolecarboxylate + L-Aspartate <=> ADP + Orthophosphate + 1-(5'-Phosphoribosyl)-5-amino-4-(N-succinocarboxamide)-imidazole (R04591, EC 6.3.2.6). Catalysed by phosphoribosylaminoimidazole-succinocarboxamide synthase: NB647_06985, NB647_08255.
  1-(5'-Phosphoribosyl)-5-amino-4-(N-succinocarboxamide)-imidazole <=> 1-(5'-Phosphoribosyl)-5-amino-4-imidazolecarboxamide. 1-(5'-Phosphoribosyl)-5-amino-4-(N-succinocarboxamide)-imidazole <=> Fumarate + 1-(5'-Phosphoribosyl)-5-amino-4-imidazolecarboxamide (R04559, EC 4.3.2.2). Catalysed by adenylosuccinate lyase: purB (NB647_02430).
  1-(5'-Phosphoribosyl)-5-amino-4-imidazolecarboxamide <=> 1-(5'-Phosphoribosyl)-5-formamido-4-imidazolecarboxamide. 10-Formyltetrahydrofolate + 1-(5'-Phosphoribosyl)-5-amino-4-imidazolecarboxamide <=> Tetrahydrofolate + 1-(5'-Phosphoribosyl)-5-formamido-4-imidazolecarboxamide (R04560, EC 2.1.2.3). Catalysed by phosphoribosylaminoimidazolecarboxamide formyltransferase / IMP cyclohydrolase: purH.
  2-Octaprenyl-6-methoxy-1,4-benzoquinone <=> 2-Octaprenyl-3-methyl-6-methoxy-1,4-benzoquinone. 2-Octaprenyl-6-methoxy-1,4-benzoquinone + S-Adenosyl-L-methionine <=> 2-Octaprenyl-3-methyl-6-methoxy-1,4-benzoquinone + S-Adenosyl-L-homocysteine (R04990). Catalysed by demethylmenaquinone methyltransferase / 2-methoxy-6-polyprenyl-1,4-benzoquinol methylase: ubiE.
  2-Octaprenyl-3-methyl-5-hydroxy-6-methoxy-1,4-benzoquinone <=> Ubiquinone-8. 2-Octaprenyl-3-methyl-5-hydroxy-6-methoxy-1,4-benzoquinone + S-Adenosyl-L-methionine <=> Ubiquinone-8 + S-Adenosyl-L-homocysteine (R05614, EC 2.1.1.64). Catalysed by 2-polyprenyl-6-hydroxyphenyl methylase / 3-demethylubiquinone-9 3-methyltransferase: ubiG.
  meso-2,3-Butanediol <=> (R)-Acetoin. meso-2,3-Butanediol + NAD+ <=> (R)-Acetoin + NADH + H+ (R10505, EC 1.1.1.-). Catalysed by meso-butanediol dehydrogenase / (S,S)-butanediol dehydrogenase / diacetyl reductase: NB647_06410.
  UDP-glucose <=> D-Glucose 1-phosphate. UTP + D-Glucose 1-phosphate <=> Diphosphate + UDP-glucose (R00289, EC 2.7.7.9). Catalysed by UTP--glucose-1-phosphate uridylyltransferase: galU (NB647_03910), galU (NB647_08990).
  Prephytoene diphosphate <=> all-trans-Phytoene + Diphosphate (R07270, EC 2.5.1.32). Catalysed by 15-cis-phytoene synthase: hpnD.
  Enzyme N6-(dihydrolipoyl)lysine + NAD+ <=> Enzyme N6-(lipoyl)lysine + NADH + H+ (R07618, EC 1.8.1.4). Catalysed by dihydrolipoyl dehydrogenase: lpdA.

Other genes on the map:
  plsX (NB647_09135): phosphate acyltransferase PlsX [K03621; EC 2.3.1.274]
  NB647_07980: SCP2 sterol-binding domain-containing protein [K24843]

The pathway described above: Biosynthesis of secondary metabolites - Oxalobacter aliiformigenes
KEGG pathway oal01110

Modules complete in this genome:
  Valine/isoleucine biosynthesis, pyruvate => valine / 2-oxobutanoate => isoleucine (M00019)
  Cysteine biosynthesis, serine => cysteine (M00021)
  Shikimate pathway, phosphoenolpyruvate + erythrose-4P => chorismate (M00022)
  Tryptophan biosynthesis, chorismate => tryptophan (M00023)
  Phenylalanine biosynthesis, chorismate => phenylpyruvate => phenylalanine (M00024)
  Pantothenate biosynthesis, valine/L-aspartate => pantothenate (M00119)
  Threonine biosynthesis, aspartate => homoserine => threonine (M00018)
  Leucine biosynthesis, 2-oxoisovalerate => 2-oxoisocaproate (M00432)
  dTDP-L-Rha biosynthesis, Glc-1P => dTDP-L-Rha (M00793)

Related pathways:
  Glycolysis / Gluconeogenesis; Citrate cycle (TCA cycle); Pentose phosphate pathway; Mycolic acid biosynthesis; Ubiquinone and other terpenoid-quinone biosynthesis; Arginine biosynthesis; Purine metabolism; Alanine, aspartate and glutamate metabolism; Glycine, serine and threonine metabolism; Monobactam biosynthesis; Cysteine and methionine metabolism; Valine, leucine and isoleucine degradation; Valine, leucine and isoleucine biosynthesis; Lysine biosynthesis; Carbapenem biosynthesis; Histidine metabolism; Tryptophan metabolism; Phenylalanine, tyrosine and tryptophan biosynthesis; Novobiocin biosynthesis; Cyanoamino acid metabolism; Starch and sucrose metabolism; Streptomycin biosynthesis; Polyketide sugar unit biosynthesis; Acarbose and validamycin biosynthesis; Glycerophospholipid metabolism; Glyoxylate and dicarboxylate metabolism; Butanoate metabolism; Riboflavin metabolism; Pantothenate and CoA biosynthesis; Porphyrin metabolism; Terpenoid backbone biosynthesis; Carotenoid biosynthesis; Biosynthesis of various plant secondary metabolites
